Path2Models BMID000000142479: Tropane, piperidine and pyridine alkaloid biosynthesis
Organism: Escherichia coli NA114
5 reactions and 7 genes.
The model assigns no subsystems; reactions are grouped by the KEGG pathway of their KEGG reaction, so a group may be only a fragment of its pathway. Arrows are two-way because the pipeline did not curate directions.

1. L-Phenylalanine:2-oxoglutarate aminotransferase (MNXR32168_i), EC 2.6.1.1, 2.6.1.24, 2.6.1.42, 2.6.1.5, 2.6.1.57, 2.6.1.58, 2.6.1.60, 2.6.1.7, 2.6.1.9
   2-oxoglutarate + L-phenylalanine <=> keto-phenylpyruvate + L-glutamate  (intracellular)
   Genes: ECNA114_4216 or ECNA114_0885 or MetaCyc_GI9U_4322_MONOMER or MetaCyc_GI9U_1034_MONOMER or MetaCyc_GI9U_4700_MONOMER
   KEGG R00694

2. L-phenylalanine:pyruvate aminotransferase (MNXR8072_i), EC 2.6.1.58
   pyruvate + L-phenylalanine <=> keto-phenylpyruvate + L-alanine zwitterion  (intracellular)
   Genes: ECNA114_0885 or ECNA114_4216
   KEGG R00692

3. L-lysine carboxy-lyase (cadaverine-forming) (MNXR3346_i), EC 4.1.1.18
   H(+) + L-lysinium(1+) <=> CO(2) + cadaverine  (intracellular)
   Genes: MetaCyc_GI9U_176_MONOMER or MetaCyc_GI9U_4425_MONOMER
   KEGG R00462

4. L-Lysine:NAD+ 6-oxidoreductase (deaminating) (MNXR7284_i), EC 1.4.1.18
   H2O + L-lysinium(1+) + NAD(+) <=> H(+) + NADH(2-) + NH4(+) + allysine zwitterion  (intracellular)
   KEGG R00446

5. (S)-2-Amino-6-oxohexanoate hydro-lyase (spontaneous) (MNXR317_i), EC 1.4.1.18
   H(+) + H2O + L-1-piperideine-6-carboxylate <=> allysine zwitterion  (intracellular)
   KEGG R02317